946_or_mb1_mdr_rdr_dp_mb2_lib_bz_fix (JorgeAEP/JorgeEspejel_MasterThesis): Fatty Acid Metabolism
Organism: an organism or community that the file does not name
150 reactions and 15 genes.
The model file names no subsystems; reactions are grouped by the subsystem or pathway that their identifiers have in BiGG, VMH, KEGG or MetaCyc, so a group may be only a fragment of its pathway.

1. Acyl CoA dehydrogenase  acyl CoA dehydrogenase  oleicyl CoA   C181d9
   Flavin adenine dinucleotide oxidized + Octadecenoyl-CoA (n-C18:1CoA) <-> Flavin adenine dinucleotide reduced + Trans cis octadeca 2 9 dienoyl CoA  (cytosol)
   Genes: DJGOON_03139

2. 3 hydroxyacyl CoA dehydratase  3 hydroxy  9Z  octadecenyl CoA
   S 3 hydroxy 9Z octadecenyl CoA <-> H2O + Trans cis octadeca 2 9 dienoyl CoA  (cytosol)
   Genes: DJGOON_06406

3. 3 hydroxyacyl CoA dehydratase  3 hydroxy  11Z  octadecenyl CoA
   3 hydroxy 11Z octadecenyl CoA <-> H2O + Trans cis octadeca 2 11 dienoyl CoA  (cytosol)
   Genes: DJGOON_06406

4. Acyl CoA dehydrogenase  vaccenyl CoA
   Flavin adenine dinucleotide oxidized + Vaccenyl coenzyme A <-> Flavin adenine dinucleotide reduced + Trans cis octadeca 2 11 dienoyl CoA  (cytosol)
   Genes: DJGOON_03139

5. 3 hydroxyacyl CoA dehydratase  3 hydroxy  9Z  hexadecenyl CoA
   S 3 hydroxy 9Z hexadecenyl CoA <-> H2O + (E)-hexadec-2-enoyl-CoA  (cytosol)
   Genes: DJGOON_06406

6. Acyl CoA dehydrogenase  cis hexadec 9 enoyl CoA
   Flavin adenine dinucleotide oxidized + Hexadecenoyl-CoA (n-C16:1CoA) <-> Flavin adenine dinucleotide reduced + (E)-hexadec-2-enoyl-CoA  (cytosol)
   Genes: DJGOON_03139

7. 3 hydroxyacyl CoA dehydratase  3 hydroxy  7Z  tetradecenyl CoA
   S 3 hydroxy 7Z tetradecenyl CoA <-> H2O + Trans cis tetradeca 2 7 dienoyl CoA  (cytosol)
   Genes: DJGOON_06406

8. Acyl CoA dehydrogenase  cis tetradec 7 enoyl CoA
   Flavin adenine dinucleotide oxidized + Tetradecenoyl-CoA (n-C14:1CoA) <-> Flavin adenine dinucleotide reduced + Trans cis tetradeca 2 7 dienoyl CoA  (cytosol)
   Genes: DJGOON_03139

9. 3 hydroxyacyl CoA dehydratase  3 hydroxy  5Z  dodedecenyl CoA
   S 3 hydroxy 5Z dodedecenyl CoA <-> Trans cis dodedeca 2 5 dienoyl CoA + H2O  (cytosol)
   Genes: DJGOON_06406

10. Acyl CoA dehydrogenase  cis dodedec 5 enoyl CoA  C121d5
   Flavin adenine dinucleotide oxidized + Cis dodedec 5 enoyl CoA <-> Flavin adenine dinucleotide reduced + Trans cis dodedeca 2 5 dienoyl CoA  (cytosol)
   Genes: DJGOON_03139

11. 3 hydroxyacyl CoA dehydratase  3 hydroxy  7Z  hexadecenyl CoA
   S 3 hydroxy 7Z hexadecenyl CoA <-> H2O + Trans cis hexadeca 2 7 dienoyl CoA  (cytosol)
   Genes: DJGOON_06406

12. Acyl CoA dehydrogenase  cis hexadec 7 enoyl CoA
   Flavin adenine dinucleotide oxidized + Cis hexadec 7 enoyl CoA <-> Flavin adenine dinucleotide reduced + Trans cis hexadeca 2 7 dienoyl CoA  (cytosol)
   Genes: DJGOON_03139

13. 3 hydroxyacyl CoA dehydratase  3 hydroxy  5Z  tetradecenyl CoA
   3-hydroxy-(5Z)-dodecenoyl-CoA <-> H2O + Trans cis tetradeca 2 5 dienoyl CoA  (cytosol)
   Genes: DJGOON_06406

14. Acyl CoA dehydrogenase  cis tetradec 5 enoyl CoA
   Flavin adenine dinucleotide oxidized + Cis tetradec 5 enoyl CoATetradecenoyl CoA n C141d5CoA <-> Flavin adenine dinucleotide reduced + Trans cis tetradeca 2 5 dienoyl CoA  (cytosol)
   Genes: DJGOON_03139

15. 3 hydroxyacyl CoA dehydratase  3 hydroxy  6Z  octadecenyl CoA
   S 3 hydroxy 6Z octadecenyl CoA <-> H2O + Trans cis octadeca 2 6 dienoyl CoA  (cytosol)
   Genes: DJGOON_06406

16. Acyl CoA dehydrogenase  petroselenyl CoA
   Flavin adenine dinucleotide oxidized + Petroselenic coenzyme A <-> Flavin adenine dinucleotide reduced + Trans cis octadeca 2 6 dienoyl CoA  (cytosol)
   Genes: DJGOON_03139

17. 3 hydroxyacyl CoA dehydratase  3 hydroxy  4Z  hexadecenyl CoA
   S 3 hydroxy 4Z hexadecenyl CoA <-> H2O + Trans cis hexadeca 2 4 dienoyl CoA  (cytosol)
   Genes: DJGOON_06406

18. Acyl CoA dehydrogenase  cis hexadec 4 enoyl CoA
   Flavin adenine dinucleotide oxidized + Cis hexadec 4 enoyl CoA <-> Flavin adenine dinucleotide reduced + Trans cis hexadeca 2 4 dienoyl CoA  (cytosol)
   Genes: DJGOON_03139

19. 3 hydroxyacyl CoA dehydratase  3 hydroxy  9Z 12Z  octadec dienyl CoA
   S 3 hydroxy 9Z 12Z octadecedienyl CoA <-> H2O + Trans cis cis octadeca 2 9 12 trienoyl CoA  (cytosol)
   Genes: DJGOON_06406

20. Acyl CoA dehydrogenase  linoleic coenzyme A
   Flavin adenine dinucleotide oxidized + Linoleic coenzyme A <-> Flavin adenine dinucleotide reduced + Trans cis cis octadeca 2 9 12 trienoyl CoA  (cytosol)
   Genes: DJGOON_03139

21. 3 hydroxyacyl CoA dehydratase  3 hydroxy  7Z 10Z  hexadec dienyl CoA
   3-hydroxy-(7Z,10Z)-hexadecadienoyl-CoA <-> H2O + Trans cis cis hexadeca 2 7 10 trienoyl CoA  (cytosol)
   Genes: DJGOON_06406

22. Acyl CoA dehydrogenase  cis cis hexadec 7 10 dienoyl CoA
   Flavin adenine dinucleotide oxidized + Cis cis hexadec 7 10 dienoyl CoA <-> Flavin adenine dinucleotide reduced + Trans cis cis hexadeca 2 7 10 trienoyl CoA  (cytosol)
   Genes: DJGOON_03139

23. 3 hydroxyacyl CoA dehydratase  3 hydroxy  5Z 8Z  tetradec dienyl CoA
   S 3 hydroxy 5Z 8Z tetradecedienyl CoA <-> H2O + Trans cis cis tetradec 2 5 8 trienoyl CoA  (cytosol)
   Genes: DJGOON_06406

24. Acyl CoA dehydrogenase  cis cis tetradec 5 8 dienoyl CoA
   Flavin adenine dinucleotide oxidized + Cis cis tetradec 5 8 dienoyl CoA <-> Flavin adenine dinucleotide reduced + Trans cis cis tetradec 2 5 8 trienoyl CoA  (cytosol)
   Genes: DJGOON_03139

25. 3 hydroxyacyl CoA dehydratase  3 hydroxy  6Z  dodedecenyl CoA
   S 3 hydroxy 6Z dodedecenyl CoA <-> Trans cis dodedec 2 6 dienoyl CoA + H2O  (cytosol)
   Genes: DJGOON_06406

26. 3 hydroxyacyl CoA dehydratase  3 hydroxy  4Z  decenyl CoA
   3 Hydroxy 4Z decenoyl CoA <-> 2 trans 4 cis decadienoyl CoA + H2O  (cytosol)
   Genes: DJGOON_06406

27. 2 4 dienoyl CoA reductase
   2 trans 4 cis decadienoyl CoA + H+ + Nicotinamide adenine dinucleotide phosphate - reduced -> Trans-Dec-2-enoyl-CoA + Nicotinamide adenine dinucleotide phosphate  (cytosol)

28. Acyl CoA dehydrogenase  4 cis decenoyl CoA
   Flavin adenine dinucleotide oxidized + 4 cis decenoyl CoA <-> Flavin adenine dinucleotide reduced + 2 trans 4 cis decadienoyl CoA  (cytosol)
   Genes: DJGOON_03139

29. Fatty acid  CoA ligase  tetradecenoate, EC 6.2.1.3
   ATP + Coenzyme A + Tetradecenoate (n-C14:1) -> AMP + Diphosphate + Tetradecenoyl-CoA (n-C14:1CoA)  (cytosol)
   Genes: DJGOON_06531

30. Fatty acid CoA ligase  octadecenoate transport via vectoral Co A coupling
   ATP [cytosol] + Coenzyme A [cytosol] + H+ [periplasm] + Vaccenic acid [periplasm] -> AMP [cytosol] + H+ [cytosol] + Diphosphate [cytosol] + Vaccenyl coenzyme A [cytosol]
   Genes: DJGOON_00086 or DJGOON_06531

31. Palmitoyl Coenzyme A Hydrolase
   H2O + Vaccenyl coenzyme A -> Coenzyme A + H+ + Vaccenic acid  (cytosol)
   Genes: DJGOON_02166

32. Fatty acid CoA ligase  petroselenic acid transport via vectoral Co A coupling
   ATP [cytosol] + Coenzyme A [cytosol] + H+ [periplasm] + Petroselaidic acid [periplasm] -> AMP [cytosol] + H+ [cytosol] + Diphosphate [cytosol] + Petroselenic coenzyme A [cytosol]
   Genes: DJGOON_00086 or DJGOON_06531

33. Fatty acid CoA ligase  linoleic acid transport via vectoral Co A coupling
   ATP [cytosol] + Coenzyme A [cytosol] + H+ [periplasm] + Linoleic acid (all cis C18:2) n-6 [periplasm] -> AMP [cytosol] + H+ [cytosol] + Linoleic coenzyme A [cytosol] + Diphosphate [cytosol]
   Genes: DJGOON_00086 or DJGOON_06531

34. Linoleoyl-CoA hydrolase (18:2(9Z,12Z)), EC 3.1.2.2
   H2O + Linoleic coenzyme A -> Coenzyme A + H+ + Linoleic acid (all cis C18:2) n-6  (cytosol)
   Genes: DJGOON_02166

35. Fatty acid  CoA ligase  hexanoate
   ATP + Coenzyme A + Hexanoate (n-C6:0) -> AMP + Hexanoyl-CoA (n-C6:0CoA) + Diphosphate  (cytosol)
   Genes: DJGOON_06531

36. Fatty acid  CoA ligase  heptanoate transport via vectoral Co A coupling
   ATP [cytosol] + Coenzyme A [cytosol] + H+ [periplasm] + Heptanoate [periplasm] -> AMP [cytosol] + H+ [cytosol] + Heptanoyl-COA [cytosol] + Diphosphate [cytosol]
   Genes: DJGOON_00086 or DJGOON_06531

37. Acyl CoA dehydrogenase  heptanoyl CoA
   Flavin adenine dinucleotide oxidized + Heptanoyl-COA <-> Flavin adenine dinucleotide reduced + Hep 2 enoyl CoA  (cytosol)
   Genes: DJGOON_03139

38. 3 hydroxyacyl CoA dehydratase  3 hydroxyheptanoyl CoA
   H2O + Hep 2 enoyl CoA <-> 3 Hydroxyheptanoyl CoA  (cytosol)
   Genes: DJGOON_06406

39. 3 hydroxyacyl CoA dehydrogenase   3 oxoheptaryl CoA
   3 Hydroxyheptanoyl CoA + Nicotinamide adenine dinucleotide -> 3 oxoheptanoyl CoA + H+ + Nicotinamide adenine dinucleotide - reduced  (cytosol)
   Genes: DJGOON_03469

40. Acetyl CoA C acyltransferase  3 oxoheptaryl CoA
   3 oxoheptanoyl CoA + Coenzyme A -> Acetyl-CoA + Pentanoyl-CoA  (cytosol)
   Genes: DJGOON_06494

41. Fatty acid synthase  n C80   lumped reaction, EC 2.3.1.85
   Acetyl-CoA + 8 H+ + 3 Malonyl CoA + 6 Nicotinamide adenine dinucleotide phosphate - reduced -> 3 CO2 + 4 Coenzyme A + 2 H2O + 6 Nicotinamide adenine dinucleotide phosphate + Octanoate (n-C8:0)  (cytosol)
   Genes: DJGOON_00432 or DJGOON_02154

42. Fatty acid synthase  n C100, EC 2.3.1.85
   3 H+ + Malonyl CoA + 2 Nicotinamide adenine dinucleotide phosphate - reduced + Octanoate (n-C8:0) -> CO2 + Coenzyme A + Decanoate (n-C10:0) + H2O + 2 Nicotinamide adenine dinucleotide phosphate  (cytosol)
   Genes: DJGOON_00432 or DJGOON_02154

43. Fatty acid synthase  n C120, EC 2.3.1.85
   Decanoate (n-C10:0) + 3 H+ + Malonyl CoA + 2 Nicotinamide adenine dinucleotide phosphate - reduced -> CO2 + Coenzyme A + Dodecanoate (n-C12:0) + H2O + 2 Nicotinamide adenine dinucleotide phosphate  (cytosol)
   Genes: DJGOON_00432 or DJGOON_02154

44. Fatty acid synthase  n C140, EC 2.3.1.85
   Dodecanoate (n-C12:0) + 3 H+ + Malonyl CoA + 2 Nicotinamide adenine dinucleotide phosphate - reduced -> CO2 + Coenzyme A + H2O + 2 Nicotinamide adenine dinucleotide phosphate + Tetradecanoate (n-C14:0)  (cytosol)
   Genes: DJGOON_00432 or DJGOON_02154

45. Fatty acid oxidation (tetradecanoate)
   ATP + 7 Coenzyme A + 6 Flavin adenine dinucleotide oxidized + 6 H2O + 6 Nicotinamide adenine dinucleotide + Tetradecanoate (n-C14:0) -> 7 Acetyl-CoA + AMP + 6 Flavin adenine dinucleotide reduced + 6 H+ + 6 Nicotinamide adenine dinucleotide - reduced + Diphosphate  (cytosol)
   Genes: DJGOON_06223

46. Fatty acid synthase  n C160, EC 2.3.1.85
   3 H+ + Malonyl CoA + 2 Nicotinamide adenine dinucleotide phosphate - reduced + Tetradecanoate (n-C14:0) -> CO2 + Coenzyme A + H2O + Hexadecanoate (n-C16:0) + 2 Nicotinamide adenine dinucleotide phosphate  (cytosol)
   Genes: DJGOON_00432 or DJGOON_02154

47. Fatty acid oxidation (n-C16:0)
   ATP + 8 Coenzyme A + 7 Flavin adenine dinucleotide oxidized + 7 H2O + Hexadecanoate (n-C16:0) + 7 Nicotinamide adenine dinucleotide -> 8 Acetyl-CoA + AMP + 7 Flavin adenine dinucleotide reduced + 7 H+ + 7 Nicotinamide adenine dinucleotide - reduced + Diphosphate  (cytosol)
   Genes: DJGOON_06223

48. Fatty acid synthase  n C180, EC 2.3.1.85
   3 H+ + Hexadecanoate (n-C16:0) + Malonyl CoA + 2 Nicotinamide adenine dinucleotide phosphate - reduced -> CO2 + Coenzyme A + H2O + 2 Nicotinamide adenine dinucleotide phosphate + Octadecanoate (n-C18:0)  (cytosol)
   Genes: DJGOON_00432 or DJGOON_02154

49. Fatty acid oxidation (octadecanoate)
   ATP + 9 Coenzyme A + 8 Flavin adenine dinucleotide oxidized + 8 H2O + 8 Nicotinamide adenine dinucleotide + Octadecanoate (n-C18:0) -> 9 Acetyl-CoA + AMP + 8 Flavin adenine dinucleotide reduced + 8 H+ + 8 Nicotinamide adenine dinucleotide - reduced + Diphosphate  (cytosol)
   Genes: DJGOON_06223

50. FAS200
   3 H+ + Malonyl CoA + 2 Nicotinamide adenine dinucleotide phosphate - reduced + Octadecanoate (n-C18:0) -> Arachidic acid + CO2 + Coenzyme A + H2O + 2 Nicotinamide adenine dinucleotide phosphate  (cytosol)
   Genes: DJGOON_00432

51. Fatty acid synthase  n C181
   4 H+ + Hexadecanoate (n-C16:0) + Malonyl CoA + 3 Nicotinamide adenine dinucleotide phosphate - reduced + O2 -> CO2 + Coenzyme A + 3 H2O + 3 Nicotinamide adenine dinucleotide phosphate + Octadecenoate (n-C18:1)  (cytosol)
   Genes: DJGOON_00432

52. FAO10
   ATP + 9 Coenzyme A + 7 Flavin adenine dinucleotide oxidized + 8 H2O + 8 Nicotinamide adenine dinucleotide + Octadecenoate (n-C18:1) -> 9 Acetyl-CoA + AMP + 7 Flavin adenine dinucleotide reduced + 8 H+ + 8 Nicotinamide adenine dinucleotide - reduced + Diphosphate  (cytosol)
   Genes: DJGOON_06223

53. Fatty acid synthase  n C161
   4 H+ + Malonyl CoA + 3 Nicotinamide adenine dinucleotide phosphate - reduced + O2 + Tetradecanoate (n-C14:0) -> CO2 + Coenzyme A + 3 H2O + Hexadecenoate (n-C16:1) + 3 Nicotinamide adenine dinucleotide phosphate  (cytosol)
   Genes: DJGOON_00432

54. FAO11
   ATP + 8 Coenzyme A + 6 Flavin adenine dinucleotide oxidized + 7 H2O + Hexadecenoate (n-C16:1) + 7 Nicotinamide adenine dinucleotide -> 8 Acetyl-CoA + AMP + 6 Flavin adenine dinucleotide reduced + 7 H+ + 7 Nicotinamide adenine dinucleotide - reduced + Diphosphate  (cytosol)
   Genes: DJGOON_06223

55. Long-Chain-Fatty-Acid Coenzyme A Ligase
   ATP + Coenzyme A + Dodecanoate (n-C12:0) -> AMP + Dodecanoyl-CoA (n-C12:0CoA) + Diphosphate  (cytosol)
   Genes: DJGOON_06531

56. Fatty acid CoA thioesterase  pentanoate
   H2O + Pentanoyl-CoA -> Coenzyme A + H+ + Pentanoate  (cytosol)
   Genes: DJGOON_02166

57. Fatty acid  CoA ligase  pentanoate
   ATP + Coenzyme A + Pentanoate -> AMP + Diphosphate + Pentanoyl-CoA  (cytosol)
   Genes: DJGOON_06531

58. Fatty acid CoA thioesterase  heptanoate
   H2O + Heptanoyl-COA -> Coenzyme A + H+ + Heptanoate  (cytosol)
   Genes: DJGOON_02166

59. Acyl-CoA synthetase (7:0)
   ATP + Coenzyme A + Heptanoate -> AMP + Heptanoyl-COA + Diphosphate  (cytosol)
   Genes: DJGOON_01423 or DJGOON_06531

60. Fatty acid  CoA ligase  nonanoic acid transport via vectoral Co A coupling
   ATP [cytosol] + Coenzyme A [cytosol] + H+ [periplasm] + Nonanoate [periplasm] -> AMP [cytosol] + H+ [cytosol] + Nonanoyl CoA [cytosol] + Diphosphate [cytosol]
   Genes: DJGOON_00086 or DJGOON_06531

61. Acyl CoA dehydrogenase  nonanoyl CoA
   Flavin adenine dinucleotide oxidized + Nonanoyl CoA <-> Flavin adenine dinucleotide reduced + Nona 2 enoyl CoA  (cytosol)
   Genes: DJGOON_03139

62. 3 hydroxyacyl CoA dehydratase  3 hydroxynonanoyl CoA
   H2O + Nona 2 enoyl CoA <-> 3 Hydroxynonanoyl CoA  (cytosol)
   Genes: DJGOON_06406

63. 3 hydroxyacyl CoA dehydrogenase  3 oxononaryl CoA
   3 Hydroxynonanoyl CoA + Nicotinamide adenine dinucleotide -> 3 Oxononanoyl CoA + H+ + Nicotinamide adenine dinucleotide - reduced  (cytosol)
   Genes: DJGOON_03469

64. Acetyl CoA C acyltransferase  3 oxononaryl CoA
   3 Oxononanoyl CoA + Coenzyme A -> Acetyl-CoA + Heptanoyl-COA  (cytosol)
   Genes: DJGOON_06494

65. Fatty acid CoA thioesterase  nonanoate
   H2O + Nonanoyl CoA -> Coenzyme A + H+ + Nonanoate  (cytosol)
   Genes: DJGOON_02166

66. Fatty acid  CoA ligase  nonanoic acid
   ATP + Coenzyme A + Nonanoate -> AMP + Nonanoyl CoA + Diphosphate  (cytosol)
   Genes: DJGOON_06531

67. Fatty acid  CoA ligase  Phenyl decanoate transport via vectoral Co A coupling
   ATP [cytosol] + Coenzyme A [cytosol] + H+ [periplasm] + 10 Phenyldecanoic acid [periplasm] -> AMP [cytosol] + H+ [cytosol] + Phenyl Decanoyl CoA Phe C100CoA [cytosol] + Diphosphate [cytosol]
   Genes: DJGOON_00086 or DJGOON_06531

68. Acyl CoA dehydrogenase  Phenyldecanoyl CoA
   Flavin adenine dinucleotide oxidized + Phenyl Decanoyl CoA Phe C100CoA <-> Flavin adenine dinucleotide reduced + Phenyl deca 2 enoyl CoA  (cytosol)
   Genes: DJGOON_02519 or DJGOON_03139

69. 3 hydroxyacyl CoA dehydratase  3 hydroxyphenyldecanoyl CoA
   H2O + Phenyl deca 2 enoyl CoA <-> 3 Hydroxyphenyldecanoyl CoA  (cytosol)
   Genes: DJGOON_06406

70. 3 hydroxyacyl CoA dehydrogenase  3 oxophenydecanoyl CoA
   3 Hydroxyphenyldecanoyl CoA + Nicotinamide adenine dinucleotide -> 3 Oxophenyldecanoyl CoA + H+ + Nicotinamide adenine dinucleotide - reduced  (cytosol)

71. Fatty acid  CoA ligase  Phenyl pentanoate transport via vectoral Co A coupling
   ATP [cytosol] + Coenzyme A [cytosol] + H+ [periplasm] + 5 phenylvaleric acid [periplasm] -> AMP [cytosol] + H+ [cytosol] + Diphosphate [cytosol] + Phenyl Pentanoyl CoA Phe C50CoA [cytosol]
   Genes: DJGOON_00086 or DJGOON_06531

72. Acyl CoA dehydrogenase  Phenylpentanoyl CoA
   Flavin adenine dinucleotide oxidized + Phenyl Pentanoyl CoA Phe C50CoA <-> Flavin adenine dinucleotide reduced + Phenyl pent 2 enoyl CoA  (cytosol)
   Genes: DJGOON_02519 or DJGOON_03139

73. 3 hydroxyacyl CoA dehydratase  3 hydroxyphenylpentanoyl CoA
   H2O + Phenyl pent 2 enoyl CoA <-> 3 Hydroxyphenylpentanoyl CoA  (cytosol)
   Genes: DJGOON_06406

74. 3 hydroxyacyl CoA dehydrogenase  3 oxophenypentanoyl CoA
   3 Hydroxyphenylpentanoyl CoA + Nicotinamide adenine dinucleotide -> 3 Oxophenylpentanoyl CoA + H+ + Nicotinamide adenine dinucleotide - reduced  (cytosol)

75. Acetyl CoA C acyltransferase  3 oxophenylpentaoyl CoA
   3 Oxophenylpentanoyl CoA + Coenzyme A -> Acetyl-CoA + 3 Phenyl propionyl CoA Phe C30 CoA  (cytosol)

76. Acyl CoA dehydrogenase  Phenylpropionyl CoA
   Flavin adenine dinucleotide oxidized + 3 Phenyl propionyl CoA Phe C30 CoA <-> Flavin adenine dinucleotide reduced + Cinnamoyl CoA  (cytosol)
   Genes: DJGOON_02519 or DJGOON_03139

77. Cinnamoyl CoA Hydrolase
   Cinnamoyl CoA + H2O -> Trans-Cinnamate + Coenzyme A + H+  (cytosol)

78. Fatty acid  CoA ligase  Phenyl hexanoate transport via vectoral Co A coupling
   ATP [cytosol] + Coenzyme A [cytosol] + H+ [periplasm] + 6 Phenylhexanoic acid [periplasm] -> AMP [cytosol] + H+ [cytosol] + Phenyl Hexanoyl CoA Phe C160CoA [cytosol] + Diphosphate [cytosol]
   Genes: DJGOON_00086 or DJGOON_06531

79. Acyl CoA dehydrogenase  Phenylhexanoyl CoA
   Flavin adenine dinucleotide oxidized + Phenyl Hexanoyl CoA Phe C160CoA <-> Flavin adenine dinucleotide reduced + Phenyl hexa 2 enoyl CoA  (cytosol)
   Genes: DJGOON_02519 or DJGOON_03139

80. 3 hydroxyacyl CoA dehydratase  3 hydroxyphenylhexanoyl CoA
   H2O + Phenyl hexa 2 enoyl CoA <-> 3 Hydroxyphenylhexanoyl CoA  (cytosol)
   Genes: DJGOON_06406

81. 3 hydroxyacyl CoA dehydrogenase  3 oxophenyhexanoyl CoA
   3 Hydroxyphenylhexanoyl CoA + Nicotinamide adenine dinucleotide -> 3 Oxophenylhexanoyl CoA + H+ + Nicotinamide adenine dinucleotide - reduced  (cytosol)

82. Acetyl CoA C acyltransferase  3 oxophenylhexanoyl CoA
   3 Oxophenylhexanoyl CoA + Coenzyme A -> Acetyl-CoA + 4 Phenyl butyryl CoA Phe C4CoA  (cytosol)

83. Acyl CoA dehydrogenase  Phenylbutyryl CoA
   Flavin adenine dinucleotide oxidized + 4 Phenyl butyryl CoA Phe C4CoA <-> Flavin adenine dinucleotide reduced + 4 Phenyl but 2 enoyl CoA  (cytosol)
   Genes: DJGOON_02519 or DJGOON_03139

84. 3 hydroxyacyl CoA dehydratase  3 hydroxyphenylbutyryl CoA
   H2O + 4 Phenyl but 2 enoyl CoA <-> 3 Hydroxyphenylbutanoyl CoA  (cytosol)
   Genes: DJGOON_06406

85. 3 hydroxyacyl CoA dehydrogenase  3 oxophenybutyryl CoA
   3 Hydroxyphenylbutanoyl CoA + Nicotinamide adenine dinucleotide -> 3 Oxophenylbutanoyl CoA + H+ + Nicotinamide adenine dinucleotide - reduced  (cytosol)

86. Acetyl CoA C acyltransferase  3 oxophenylbutyryl CoA
   3 Oxophenylbutanoyl CoA + Coenzyme A -> Acetyl-CoA + Phenylacetyl-CoA  (cytosol)

87. Fatty acid  CoA ligase  Phenyl heptanoate transport via vectoral Co A coupling
   ATP [cytosol] + Coenzyme A [cytosol] + H+ [periplasm] + 7 Phenylheptanoic acid [periplasm] -> AMP [cytosol] + H+ [cytosol] + Phenyl Heptanoyl CoA Phe C70CoA [cytosol] + Diphosphate [cytosol]
   Genes: DJGOON_00086 or DJGOON_06531

88. Acyl CoA dehydrogenase  Phenylheptanoyl CoA
   Flavin adenine dinucleotide oxidized + Phenyl Heptanoyl CoA Phe C70CoA <-> Flavin adenine dinucleotide reduced + Phenyl hepta 2 enoyl CoA  (cytosol)
   Genes: DJGOON_02519 or DJGOON_03139

89. 3 hydroxyacyl CoA dehydratase  3 hydroxyphenylheptanoyl CoA
   H2O + Phenyl hepta 2 enoyl CoA <-> 3 Hydroxyphenylheptanoyl CoA  (cytosol)
   Genes: DJGOON_06406

90. 3 hydroxyacyl CoA dehydrogenase  3 oxophenyheptanoyl CoA
   3 Hydroxyphenylheptanoyl CoA + Nicotinamide adenine dinucleotide -> 3 Oxophenylheptanoyl CoA + H+ + Nicotinamide adenine dinucleotide - reduced  (cytosol)

91. Fatty acid  CoA ligase  Phenyl octanoate transport via vectoral Co A coupling
   ATP [cytosol] + Coenzyme A [cytosol] + H+ [periplasm] + 8 Phenyloctanoic acid [periplasm] -> AMP [cytosol] + H+ [cytosol] + Phenyl Octanoyl CoA Phe C80CoA [cytosol] + Diphosphate [cytosol]
   Genes: DJGOON_00086 or DJGOON_06531

92. Acyl CoA dehydrogenase  Phenyloctanoyl CoA
   Flavin adenine dinucleotide oxidized + Phenyl Octanoyl CoA Phe C80CoA <-> Flavin adenine dinucleotide reduced + Phenyl octa 2 enoyl CoA  (cytosol)
   Genes: DJGOON_02519 or DJGOON_03139

93. 3 hydroxyacyl CoA dehydratase  3 hydroxyphenyloctanoyl CoA
   H2O + Phenyl octa 2 enoyl CoA <-> 3 Hydroxyphenyloctanoyl CoA  (cytosol)
   Genes: DJGOON_06406

94. 3 hydroxyacyl CoA dehydrogenase  3 oxophenyoctanoyl CoA
   3 Hydroxyphenyloctanoyl CoA + Nicotinamide adenine dinucleotide -> 3 Oxophenyloctanoyl CoA + H+ + Nicotinamide adenine dinucleotide - reduced  (cytosol)

95. Fatty acid  CoA ligase  Phenyl nonanoate transport via vectoral Co A coupling
   ATP [cytosol] + Coenzyme A [cytosol] + H+ [periplasm] + 9 Phenylnonanoic acid [periplasm] -> AMP [cytosol] + H+ [cytosol] + Phenyl nonanoyl CoA Phe C90CoA [cytosol] + Diphosphate [cytosol]
   Genes: DJGOON_00086 or DJGOON_06531

96. Acyl CoA dehydrogenase  Phenylnonanoyl CoA
   Flavin adenine dinucleotide oxidized + Phenyl nonanoyl CoA Phe C90CoA <-> Flavin adenine dinucleotide reduced + Phenyl nona 2 enoyl CoA  (cytosol)
   Genes: DJGOON_02519 or DJGOON_03139

97. 3 hydroxyacyl CoA dehydratase  3 hydroxyphenylnonanoyl CoA
   H2O + Phenyl nona 2 enoyl CoA <-> 3 Hydroxyphenylnonanoyl CoA  (cytosol)
   Genes: DJGOON_06406

98. 3 hydroxyacyl CoA dehydrogenase  3 oxophenynonanoyl CoA
   3 Hydroxyphenylnonanoyl CoA + Nicotinamide adenine dinucleotide -> 3 Oxophenylnonanoyl CoA + H+ + Nicotinamide adenine dinucleotide - reduced  (cytosol)

99. Fatty acid  CoA ligase  6 acetylthiohexanoate transport via vectoral Co A coupling
   6 acetylthiohexanoic acid [periplasm] + ATP [cytosol] + Coenzyme A [cytosol] + H+ [periplasm] -> 6 Acetylthiohexanoyl CoA [cytosol] + AMP [cytosol] + H+ [cytosol] + Diphosphate [cytosol]
   Genes: DJGOON_00086 or DJGOON_06531

100. Acyl CoA dehydrogenase  6 acetylthiohexanoyl CoA
   Flavin adenine dinucleotide oxidized + 6 Acetylthiohexanoyl CoA <-> Flavin adenine dinucleotide reduced + 6 acetylthiohex 2 enoyl CoA  (cytosol)
   Genes: DJGOON_03139

101. 3 hydroxyacyl CoA dehydratase  3 hydroxy 6 acetylthiohexanoyl CoA
   6 acetylthiohex 2 enoyl CoA + H2O <-> 3 Hydroxy 6 acetylthiohexanoyl CoA  (cytosol)
   Genes: DJGOON_06406

102. 3 hydroxyacyl CoA dehydrogenase  3 oxo 6acetylthiohexanoyl CoA
   3 Hydroxy 6 acetylthiohexanoyl CoA + Nicotinamide adenine dinucleotide -> 3 Oxo 6 acetylthiohexanoyl CoA + H+ + Nicotinamide adenine dinucleotide - reduced  (cytosol)
   Genes: DJGOON_03469

103. Acetyl CoA C acyltransferase  3 oxo 6 acetylthiohexanoyl CoA
   3 Oxo 6 acetylthiohexanoyl CoA + Coenzyme A -> 4 Acetylthiobutanoyl CoA + Acetyl-CoA  (cytosol)
   Genes: DJGOON_06494

104. Acyl CoA dehydrogenase  4 acetylthiobutanoyl CoA
   Flavin adenine dinucleotide oxidized + 4 Acetylthiobutanoyl CoA <-> Flavin adenine dinucleotide reduced + 4 acetylthiobut 2 enoyl CoA  (cytosol)
   Genes: DJGOON_03139

105. 3 hydroxyacyl CoA dehydratase  3 hydroxy 4 acetylthiobutanoyl CoA
   4 acetylthiobut 2 enoyl CoA + H2O <-> 3 Hydroxy 4 acetylthiobutanyl CoA  (cytosol)
   Genes: DJGOON_06406

106. 3 hydroxyacyl CoA dehydrogenase  3 oxo  11Z  octadecenyl CoA
   3 hydroxy 11Z octadecenyl CoA + Nicotinamide adenine dinucleotide -> 3 oxo 11Z octadecenyl CoA + H+ + Nicotinamide adenine dinucleotide - reduced  (cytosol)
   Genes: DJGOON_03469

107. Acetyl CoA C acyltransferase  cis hexadec 9 enoyl CoA
   3 oxo 11Z octadecenyl CoA + Coenzyme A -> Acetyl-CoA + Hexadecenoyl-CoA (n-C16:1CoA)  (cytosol)
   Genes: DJGOON_06494

108. 3 hydroxyacyl CoA dehydrogenase  3 oxo  9Z  hexadecenyl CoA
   S 3 hydroxy 9Z hexadecenyl CoA + Nicotinamide adenine dinucleotide -> 3 oxo 9Z hexadecenyl CoA + H+ + Nicotinamide adenine dinucleotide - reduced  (cytosol)
   Genes: DJGOON_03469

109. Acetyl CoA C acyltransferase  cis tetradec 7 enoyl CoA
   3 oxo 9Z hexadecenyl CoA + Coenzyme A -> Acetyl-CoA + Tetradecenoyl-CoA (n-C14:1CoA)  (cytosol)
   Genes: DJGOON_06494

110. 3 hydroxyacyl CoA dehydrogenase  3 oxo  7Z  tetradecenyl CoA
   S 3 hydroxy 7Z tetradecenyl CoA + Nicotinamide adenine dinucleotide -> 3 oxo 7Z tetradecenyl CoA + H+ + Nicotinamide adenine dinucleotide - reduced  (cytosol)
   Genes: DJGOON_03469

111. Acetyl CoA C acyltransferase  cis dodedec 5 enoyl CoA  C121d5
   3 oxo 7Z tetradecenyl CoA + Coenzyme A -> Acetyl-CoA + Cis dodedec 5 enoyl CoA  (cytosol)
   Genes: DJGOON_06494

112. 3 hydroxyacyl CoA dehydrogenase  3 oxo  5Z  dodedecenyl CoA
   S 3 hydroxy 5Z dodedecenyl CoA + Nicotinamide adenine dinucleotide -> 3 oxo 5Z dodedecenyl CoA + H+ + Nicotinamide adenine dinucleotide - reduced  (cytosol)
   Genes: DJGOON_03469

113. Acetyl CoA C acyltransferase  cis dec 3 enoyl CoA  C101d3
   Coenzyme A + 3 oxo 5Z dodedecenyl CoA -> Acetyl-CoA + 1-decanoyl-CoA  (cytosol)
   Genes: DJGOON_06494

114. Decenyl coa cis trans isomerization  cis dec 3 enoyl CoA
   1-decanoyl-CoA -> Trans-Dec-2-enoyl-CoA  (cytosol)

115. 3 hydroxyacyl CoA dehydrogenase  3 oxo  9Z  octadecenyl CoA
   S 3 hydroxy 9Z octadecenyl CoA + Nicotinamide adenine dinucleotide -> 3 oxo 9Z octadecenyl CoA + H+ + Nicotinamide adenine dinucleotide - reduced  (cytosol)
   Genes: DJGOON_03469

116. Acetyl CoA C acyltransferase  cis hexadec 7 enoyl CoA
   3 oxo 9Z octadecenyl CoA + Coenzyme A -> Acetyl-CoA + Cis hexadec 7 enoyl CoA  (cytosol)
   Genes: DJGOON_06494

117. 3 hydroxyacyl CoA dehydrogenase  3 oxo  7Z  hexadecenyl CoA
   S 3 hydroxy 7Z hexadecenyl CoA + Nicotinamide adenine dinucleotide -> 3 oxo 7Z hexadecenyl CoA + H+ + Nicotinamide adenine dinucleotide - reduced  (cytosol)
   Genes: DJGOON_03469

118. Acetyl CoA C acyltransferase  cis tetradec 5 enoyl CoA
   3 oxo 7Z hexadecenyl CoA + Coenzyme A -> Acetyl-CoA + Cis tetradec 5 enoyl CoATetradecenoyl CoA n C141d5CoA  (cytosol)
   Genes: DJGOON_06494

119. 3 hydroxyacyl CoA dehydrogenase  3 oxo  5Z  tetradecenyl CoA
   3-hydroxy-(5Z)-dodecenoyl-CoA + Nicotinamide adenine dinucleotide -> 3 oxo 5Z tetradecenyl CoA + H+ + Nicotinamide adenine dinucleotide - reduced  (cytosol)
   Genes: DJGOON_03469

120. Acetyl CoA C acyltransferase  cis dodedec 3 enoyl CoA  C121d3
   3 oxo 5Z tetradecenyl CoA + Coenzyme A -> Acetyl-CoA + Cis dodedec 3 enoyl CoAdodedecenoyl CoA n C121d3CoA  (cytosol)
   Genes: DJGOON_06494

121. Dodecenyl coa cis trans isomerization  cis dodec 3 enoyl CoA
   Cis dodedec 3 enoyl CoAdodedecenoyl CoA n C121d3CoA -> Trans-Dodec-2-enoyl-CoA  (cytosol)

122. 3 hydroxyacyl CoA dehydrogenase  3 oxo  6Z  octadecenyl CoA
   S 3 hydroxy 6Z octadecenyl CoA + Nicotinamide adenine dinucleotide -> 3 oxo 6Z octadecenyl CoA + H+ + Nicotinamide adenine dinucleotide - reduced  (cytosol)
   Genes: DJGOON_03469

123. Acetyl CoA C acyltransferase  cis hexadec 4 enoyl CoA
   3 oxo 6Z octadecenyl CoA + Coenzyme A -> Acetyl-CoA + Cis hexadec 4 enoyl CoA  (cytosol)
   Genes: DJGOON_06494

124. 3 hydroxyacyl CoA dehydrogenase  3 oxo  4Z  hexadecenyl CoA
   S 3 hydroxy 4Z hexadecenyl CoA + Nicotinamide adenine dinucleotide -> 3 oxo 4Z hexadecenyl CoA + H+ + Nicotinamide adenine dinucleotide - reduced  (cytosol)
   Genes: DJGOON_03469

125. Acetyl CoA C acyltransferase  cis tetradec 2 enoyl CoA
   3 oxo 4Z hexadecenyl CoA + Coenzyme A -> Acetyl-CoA + Cis tetradec 2 enoyl CoATetradecenoyl CoA n C141 2Z CoA  (cytosol)
   Genes: DJGOON_06494

126. Cis trans enoyl CoA isomerase  cis tetradec 2 enoyl CoA
   Cis tetradec 2 enoyl CoATetradecenoyl CoA n C141 2Z CoA <-> Trans-Tetradec-2-enoyl-CoA  (cytosol)

127. 3 hydroxyacyl CoA dehydrogenase  3 oxo  9Z 12Z  octadec dienyl CoA
   S 3 hydroxy 9Z 12Z octadecedienyl CoA + Nicotinamide adenine dinucleotide -> 3 oxo 9Z 12Z octadec dienyl CoA + H+ + Nicotinamide adenine dinucleotide - reduced  (cytosol)
   Genes: DJGOON_03469

128. Acetyl CoA C acyltransferase  cis cis hexadec 7 10 dienoyl CoA
   3 oxo 9Z 12Z octadec dienyl CoA + Coenzyme A -> Acetyl-CoA + Cis cis hexadec 7 10 dienoyl CoA  (cytosol)
   Genes: DJGOON_06494

129. 3 hydroxyacyl CoA dehydrogenase  3 oxo  7Z 10Z  hexadec dienyl CoA
   3-hydroxy-(7Z,10Z)-hexadecadienoyl-CoA + Nicotinamide adenine dinucleotide -> 3-oxo-(7Z,10Z)-hexadecadienoyl-CoA + H+ + Nicotinamide adenine dinucleotide - reduced  (cytosol)
   Genes: DJGOON_03469

130. Acetyl CoA C acyltransferase  cis cis tetradec 5 8 dienoyl CoA
   3-oxo-(7Z,10Z)-hexadecadienoyl-CoA + Coenzyme A -> Acetyl-CoA + Cis cis tetradec 5 8 dienoyl CoA  (cytosol)
   Genes: DJGOON_06494

131. 3 hydroxyacyl CoA dehydrogenase  3 oxo  5Z 8Z  tetradec dienyl CoA
   S 3 hydroxy 5Z 8Z tetradecedienyl CoA + Nicotinamide adenine dinucleotide -> 3 oxo 5Z 8Z tetradec dienyl CoA + H+ + Nicotinamide adenine dinucleotide - reduced  (cytosol)
   Genes: DJGOON_03469

132. Acetyl CoA C acyltransferase  cis cis dodedec 3 6 dienoyl CoA
   3 oxo 5Z 8Z tetradec dienyl CoA + Coenzyme A -> Acetyl-CoA + Cis cis dodedec 3 6 dienoyl CoA  (cytosol)
   Genes: DJGOON_06494

133. Cis trans isomerization  cis trans isomerization  3Z 6Z dodec dienoyl CoA
   Cis cis dodedec 3 6 dienoyl CoA -> Trans cis dodedec 2 6 dienoyl CoA  (cytosol)

134. 3 hydroxyacyl CoA dehydrogenase  3 oxo  6Z  dodedecenyl CoA
   S 3 hydroxy 6Z dodedecenyl CoA + Nicotinamide adenine dinucleotide -> 3 oxo 6Z dodedecenyl CoA + H+ + Nicotinamide adenine dinucleotide - reduced  (cytosol)
   Genes: DJGOON_03469

135. Acetyl CoA C acyltransferase  4 cis decenoyl CoA
   3 oxo 6Z dodedecenyl CoA + Coenzyme A -> Acetyl-CoA + 4 cis decenoyl CoA  (cytosol)
   Genes: DJGOON_06494

136. 3 hydroxyacyl CoA dehydrogenase  3 oxo  4Z  decenyl CoA
   3 Hydroxy 4Z decenoyl CoA + Nicotinamide adenine dinucleotide -> 3 oxo 4Z decenoyl CoA + H+ + Nicotinamide adenine dinucleotide - reduced  (cytosol)
   Genes: DJGOON_03469

137. Malonyl-CoA Decarboxylase cytoplasmic, EC 4.1.1.9
   H+ + Malonyl CoA -> Acetyl-CoA + CO2  (cytosol)
   Genes: DJGOON_01278 or DJGOON_04253

138. PHDCATA
   Acyl carrier protein + Phenol palmitic coenzyme A <-> Coenzyme A + Phenol palmitic acid ACP  (cytosol)

139. Triacylglycerol lipase  extracellular hexadecanoate
   H2O + Triacylglycerol hexadecanoate -> 1,2-Diacyl-sn-glycerol (dihexadecanoyl, n-C16:0) + H+ + Hexadecanoate (n-C16:0)  (extracellular space)
   Genes: DJGOON_01283

140. Diacyl sn glycerol lipase  extracellular hexadecanoate
   1,2-Diacyl-sn-glycerol (dihexadecanoyl, n-C16:0) + H2O -> 1 Acyl sn glycerol hexadecanoate + H+ + Hexadecanoate (n-C16:0)  (extracellular space)
   Genes: DJGOON_01283

141. Acylglycerol lipase  extracellular hexadecanoate
   1 Acyl sn glycerol hexadecanoate + H2O -> Glycerol + H+ + Hexadecanoate (n-C16:0)  (extracellular space)
   Genes: DJGOON_01283

142. Triacylglycerol lipase  extracellular octadecanoate
   H2O + Triacylglycerol octadecanoate -> 1,2-Diacyl-sn-glycerol (dioctadecanoyl, n-C18:0) + H+ + Octadecanoate (n-C18:0)  (extracellular space)
   Genes: DJGOON_01283

143. Diacyl sn glycerol lipase  extracellular octadecanoate
   1,2-Diacyl-sn-glycerol (dioctadecanoyl, n-C18:0) + H2O -> 1 Acyl sn glycerol octadecanoate + H+ + Octadecanoate (n-C18:0)  (extracellular space)
   Genes: DJGOON_01283

144. Acylglycerol lipase  extracellular octadecanoate
   1 Acyl sn glycerol octadecanoate + H2O -> Glycerol + H+ + Octadecanoate (n-C18:0)  (extracellular space)
   Genes: DJGOON_01283

145. Triacylglycerol lipase  extracellular nC181d9
   H2O + Triacylglycerol nC181d9 -> 1 2 Diacyl sn glycerol nC181d9 + H+ + Octadecenoate (n-C18:1)  (extracellular space)
   Genes: DJGOON_01283

146. Diacyl sn glycerol lipase  extracellular nC181d9
   1 2 Diacyl sn glycerol nC181d9 + H2O -> 1 Acyl sn glycerol nC181d9 + H+ + Octadecenoate (n-C18:1)  (extracellular space)
   Genes: DJGOON_01283

147. Acylglycerol lipase  extracellular nC181d9
   1 Acyl sn glycerol nC181d9 + H2O -> Glycerol + H+ + Octadecenoate (n-C18:1)  (extracellular space)
   Genes: DJGOON_01283

148. Triacylglycerol lipase  extracellular nC181d9d12
   H2O + Triacylglycerol nC182d9d12 -> 1 2 Diacyl sn glycerol nC182d9d12 + H+ + Linoleic acid (all cis C18:2) n-6  (extracellular space)
   Genes: DJGOON_01283

149. Diacyl sn glycerol lipase  extracellular nC181d9d12
   1 2 Diacyl sn glycerol nC182d9d12 + H2O -> 1 Acyl sn glycerol nC182d9d12 + H+ + Linoleic acid (all cis C18:2) n-6  (extracellular space)
   Genes: DJGOON_01283

150. Acylglycerol lipase  extracellular nC181d9d12
   1 Acyl sn glycerol nC182d9d12 + H2O -> Glycerol + H+ + Linoleic acid (all cis C18:2) n-6  (extracellular space)
   Genes: DJGOON_01283

Genes: DJGOON_03139, DJGOON_02519, DJGOON_01283, DJGOON_06406, DJGOON_02166, DJGOON_06531, DJGOON_00086, DJGOON_01423, DJGOON_06223, DJGOON_00432, DJGOON_02154, DJGOON_03469, DJGOON_06494, DJGOON_01278, DJGOON_04253